Transport, Outer Membrane Porin in Bacillus jeddahensis JCE
Subsystem of EMBL GEMs Bacillus jeddahensis JCE, a genome-scale metabolic model of Bacillus jeddahensis JCE. It holds 75 reactions and 2 genes.
The model file names no subsystems; reactions are grouped by the subsystem or pathway that their identifiers have in BiGG, VMH, KEGG or MetaCyc, so a group may be only a fragment of its pathway.

reaction | equation | compartment | EC | gene rule | PMID
23cAMP transport via diffusion (extracellular to periplasm) | 2',3'-Cyclic AMP [extracellular space] <=> 2',3'-Cyclic AMP [periplasm] | several | - | - | -
23cCMP transport via diffusion (extracellular to periplasm) | 2',3'-Cyclic CMP [extracellular space] <=> 2',3'-Cyclic CMP [periplasm] | several | - | - | -
23cGMP transport via diffusion (extracellular to periplasm) | 2',3'-Cyclic GMP [extracellular space] <=> 2',3'-Cyclic GMP [periplasm] | several | - | - | -
23cUMP transport via diffusion (extracellular to periplasm) | 2',3'-Cyclic UMP [extracellular space] <=> 2',3'-Cyclic UMP [periplasm] | several | - | - | -
LalaDgluMdap (tripeptide) transport via diffusion (extracellular to periplasm) | L-alanine-D-glutamate-meso-2,6-diaminoheptanedioate [extracellular space] <=> L-alanine-D-glutamate-meso-2,6-diaminoheptanedioate [periplasm] | several | - | - | -
LalaDgluMdapDala (pentapeptide) transport via diffusion (extracellular to periplasm) | L-alanine-D-glutamate-meso-2,6-diaminoheptanedioate-D-alanine [extracellular space] <=> L-alanine-D-glutamate-meso-2,6-diaminoheptanedioate-D-alanine [periplasm] | several | - | - | -
N-acetylmuramate transport via diffusion (extracellular to periplasm) | N-Acetylmuramate [extracellular space] => N-Acetylmuramate [periplasm] | several | - | - | -
Acetate transport via diffusion (extracellular to periplasm) | Acetate [extracellular space] <=> Acetate [periplasm] | several | - | WP_040209424.1 | -
Agmatine transport via diffusion (extracellular to periplasm) | Agmatine [extracellular space] <=> Agmatine [periplasm] | several | - | - | -
L-alanine transport via diffusion (extracellular to periplasm) | L-Alanine [extracellular space] <=> L-Alanine [periplasm] | several | - | - | -
GlcNAc-anhMurNAc transport via diffusion (extracellular to periplasm) | N-Acetyl-D-glucosamine(anhydrous)N-Acetylmuramic acid [extracellular space] <=> N-Acetyl-D-glucosamine(anhydrous)N-Acetylmuramic acid [periplasm] | several | - | - | -
L-arginine transport via diffusion (extracellular to periplasm) | L-Arginine [extracellular space] <=> L-Arginine [periplasm] | several | - | - | -
L-aspartate transport via diffusion (extracellular to periplasm) | L-Aspartate [extracellular space] <=> L-Aspartate [periplasm] | several | - | - | -
Beta-alanine transport via diffusion (extracellular to periplasm) | Beta-Alanine [extracellular space] <=> Beta-Alanine [periplasm] | several | - | - | -
Butyrate transport via diffusion (extracellular to periplasm) | Butyrate (n-C4:0) [extracellular space] <=> Butyrate (n-C4:0) [periplasm] | several | - | WP_040209424.1 | -
Calcium (Ca+2) transport via diffusion (extracellular to periplasm) | Calcium [extracellular space] <=> Calcium [periplasm] | several | 3.6.3.8 | WP_040209424.1 | -
Cadmium (Cd+2) transport via diffusion (extracellular to periplasm) | Cadmium [extracellular space] <=> Cadmium [periplasm] | several | - | WP_040209424.1 | -
L-Cysteinylglycine transport via diffusion (extracellular to periplasm) | Cys-Gly [extracellular space] <=> Cys-Gly [periplasm] | several | - | - | -
Cellobiose transport transport via diffusion extracellular to periplasm | Cellobiose [extracellular space] <=> Cellobiose [periplasm] | several | - | WP_040205578.1 | -
Cellobiose transport via permease | Cellobiose [periplasm] => Cellobiose [cytosol] | several | - | - | -
Chloride (Cl-1) transport via diffusion (extracellular to periplasm) | Chloride [extracellular space] <=> Chloride [periplasm] | several | - | WP_040209424.1 | -
CO2 transport via diffusion (extracellular to periplasm) | CO2 [extracellular space] <=> CO2 [periplasm] | several | - | WP_040209424.1 | -
Cobalt (Co+2) transport via diffusion (extracellular to periplasm) | Co2+ [extracellular space] <=> Co2+ [periplasm] | several | - | WP_040209424.1 | -
Copper (Cu+2) transport via diffusion (extracellular to periplasm) | Cu2+ [extracellular space] <=> Cu2+ [periplasm] | several | - | WP_040209424.1 | -
D-arabinose transport via diffusion (extracellular to periplasm) | D Arabinose [extracellular space] <=> D Arabinose [periplasm] | several | - | WP_040205578.1 | -
Decanoate transport via diffusion (extracellular to periplasm) | Decanoate (n-C10:0) [extracellular space] <=> Decanoate (n-C10:0) [periplasm] | several | - | - | -
2-dehydro-3-deoxy-D-gluconate transport via diffusion (extracellular to periplasm) | 2-Dehydro-3-deoxy-D-gluconate [extracellular space] <=> 2-Dehydro-3-deoxy-D-gluconate [periplasm] | several | - | - | -
Deoxyribose transport via diffusion extracellular to periplasm | Deoxyribose [extracellular space] <=> Deoxyribose [periplasm] | several | - | - | -
D-serine transport via diffusion (extracellular to periplasm) | D-Serine [extracellular space] <=> D-Serine [periplasm] | several | - | - | -
Ethanesulfonate transport via diffusion (extracellular to periplasm) | Ethanesulfonate [extracellular space] <=> Ethanesulfonate [periplasm] | several | - | WP_040209424.1 | -
Ethanol transport via diffusion (extracellular to periplasm) | Ethanol [extracellular space] <=> Ethanol [periplasm] | several | - | WP_040209424.1 | -
Iron (II) transport via diffusion (extracellular to periplasm) | Fe2+ [extracellular space] <=> Fe2+ [periplasm] | several | - | WP_040209424.1 | -
Formate transport via diffusion (extracellular to periplasm) | Formate [extracellular space] <=> Formate [periplasm] | several | - | WP_040209424.1 | -
Fructoselysine transporter via diffusion (extracellular) | Fructoselysine [extracellular space] <=> Fructoselysine [periplasm] | several | - | - | -
D-glucuronat transport via diffusion (extracellular to periplasm) | D-Glucuronate [extracellular space] <=> D-Glucuronate [periplasm] | several | - | WP_040209424.1 | -
Glycine betaine transport via diffusion (extracellular to periplasm) | Glycine betaine [extracellular space] <=> Glycine betaine [periplasm] | several | - | - | -
Glycerol transport via diffusion (extracellular to periplasm) | Glycerol [extracellular space] <=> Glycerol [periplasm] | several | - | WP_040209424.1 | -
Glycine transport via diffusion (extracellular to periplasm) | Glycine [extracellular space] <=> Glycine [periplasm] | several | - | - | -
H2O transport via diffusion (extracellular to periplasm) | H2O [extracellular space] <=> H2O [periplasm] | several | - | WP_040209424.1 (can also be spontaneous) | -
Hydrogen transport via diffusion (extracellular to periplasm) | H2 [extracellular space] <=> H2 [periplasm] | several | - | WP_040209424.1 | -
Proton transport via diffusion (extracellular to periplasm) | H+ [extracellular space] <=> H+ [periplasm] | several | - | WP_040209424.1 | -
Hypoxanthine transport via diffusion (extracellular to periplasm) | Hypoxanthine [extracellular space] <=> Hypoxanthine [periplasm] | several | - | WP_040209424.1 | -
L-isoleucine transport via diffusion (extracellular to periplasm) | L-Isoleucine [extracellular space] <=> L-Isoleucine [periplasm] | several | - | WP_040209424.1 | -
Isethionate transport via diffusion (extracellular to periplasm) | Isethionic acid [extracellular space] <=> Isethionic acid [periplasm] | several | - | WP_040209424.1 | -
Potassium transport via diffusion (extracellular to periplasm) | Potassium [extracellular space] <=> Potassium [periplasm] | several | - | WP_040209424.1 | -
L-leucine transport via diffusion (extracellular to periplasm) | L-Leucine [extracellular space] <=> L-Leucine [periplasm] | several | - | WP_040209424.1 | -
L-lysine transport via diffusion (extracellular to periplasm) | L-Lysine [extracellular space] <=> L-Lysine [periplasm] | several | - | WP_040209424.1 | -
2-O-alpha-mannosyl-D-glycerate transport via diffusion (extracellular to periplasm) | 2(alpha-D-Mannosyl)-D-glycerate [extracellular space] <=> 2(alpha-D-Mannosyl)-D-glycerate [periplasm] | several | - | - | -
Methanol transport via diffusion (extracellular to periplasm) | Methanol [extracellular space] <=> Methanol [periplasm] | several | - | WP_040209424.1 | -
Magnesium (Mg+2) transport via diffusion (extracellular to periplasm) | Magnesium [extracellular space] <=> Magnesium [periplasm] | several | - | WP_040209424.1 | -
Manganese (Mn+2) transport via diffusion (extracellular to periplasm) | Mn2+ [extracellular space] <=> Mn2+ [periplasm] | several | - | WP_040209424.1 | -
Methanesulfonate transport via diffusion (extracellular to periplasm) | Methanesulfonate [extracellular space] <=> Methanesulfonate [periplasm] | several | - | WP_040209424.1 | -
Sodium transport via diffusion (extracellular to periplasm) | Sodium [extracellular space] <=> Sodium [periplasm] | several | - | WP_040209424.1 | -
Ammonia transport via diffusion (extracellular to periplasm) | Ammonium [extracellular space] <=> Ammonium [periplasm] | several | - | WP_040209424.1 (can also be spontaneous) | -
Nickel transport via diffusion (extracellular to periplasm) | Nickel [extracellular space] <=> Nickel [periplasm] | several | - | WP_040209424.1 | -
Nitrite transport via diffusion (extracellular to periplasm) | Nitrite [extracellular space] <=> Nitrite [periplasm] | several | - | WP_040209424.1 | -
Nitrate transport via diffusion (extracellular to periplasm) | Nitrate [extracellular space] <=> Nitrate [periplasm] | several | - | WP_040209424.1 | -
Nitric oxide transport via diffusion (extracellular to periplasm) | Nitric oxide [extracellular space] <=> Nitric oxide [periplasm] | several | - | - | -
Octanoate transport via diffusion (extracellular to periplasm) | Octanoate (n-C8:0) [extracellular space] <=> Octanoate (n-C8:0) [periplasm] | several | - | - | -
L-phenylalanine transport via diffusion (extracellular to periplasm) | L-Phenylalanine [extracellular space] <=> L-Phenylalanine [periplasm] | several | - | - | -
Phosphate transport via diffusion (extracellular to periplasm) | Phosphate [extracellular space] <=> Phosphate [periplasm] | several | - | WP_040209424.1 | -
Pantothenate transport via diffusion (extracellular to periplasm) | (R)-Pantothenate [extracellular space] <=> (R)-Pantothenate [periplasm] | several | - | - | -
Propionate transport via diffusion | Propionate (n-C3:0) [extracellular space] <=> Propionate (n-C3:0) [periplasm] | several | - | WP_040209424.1 | -
3-phenylpropionate transport via diffusion (extracellular to periplasm) | Phenylpropanoate [extracellular space] <=> Phenylpropanoate [periplasm] | several | - | - | -
L-Prolinylglycine transport via diffusion (extracellular to periplasm) | L-Prolinylglycine [extracellular space] <=> L-Prolinylglycine [periplasm] | several | - | - | -
Pyruvate transport via diffusion (extracellular to periplasm) | Pyruvate [extracellular space] <=> Pyruvate [periplasm] | several | - | WP_040209424.1 | -
L-serine transport via diffusion (extracellular to periplasm) | L-Serine [extracellular space] <=> L-Serine [periplasm] | several | - | - | -
Sulfate transport via diffusion (extracellular to periplasm) | Sulfate [extracellular space] <=> Sulfate [periplasm] | several | - | WP_040209424.1 | -
Taurine transport via diffusion (extracellular to periplasm) | Taurine [extracellular space] <=> Taurine [periplasm] | several | - | WP_040209424.1 | -
L-threonine transport via diffusion (extracellular to periplasm) | L-Threonine [extracellular space] <=> L-Threonine [periplasm] | several | - | - | -
L-tryptophan transport via diffusion (extracellular to periplasm) | L-Tryptophan [extracellular space] <=> L-Tryptophan [periplasm] | several | - | - | -
L-valine transport via diffusion (extracellular to periplasm) | L-Valine [extracellular space] <=> L-Valine [periplasm] | several | - | WP_040209424.1 | -
D-xylose transport via diffusion (extracellular to periplasm) | D-Xylose [extracellular space] <=> D-Xylose [periplasm] | several | - | - | -
L-xylulose transport via diffusion (extracellular to periplasm) | L-Xylulose [extracellular space] <=> L-Xylulose [periplasm] | several | - | - | -
Zinc (Zn+2) transport via diffusion (extracellular to periplasm) | Zinc [extracellular space] <=> Zinc [periplasm] | several | - | WP_040209424.1 | -